One subsystem of SRR9220757.asm1 (Gibbons-Lab/2021_microbiome_course_data), a genome-scale metabolic model of an organism or community that the file does not name: 14 reactions and 15 genes.
The model file names no subsystems; reactions are grouped by the subsystem or pathway that their identifiers have in BiGG, VMH, KEGG or MetaCyc, so a group may be only a fragment of its pathway.

- L-Aspartate + ATP <=> 4-Phospho-L-aspartate + ADP in the cytosol. Aspartate kinase (EC 2.7.2.4), encoded by k141_55_54 or k141_63_18.
- L-Aspartate 4-semialdehyde + NADP+ + Phosphate <=> 4-Phospho-L-aspartate + H+ + NADPH in the cytosol. Aspartate-semialdehyde dehydrogenase (EC 1.2.1.11), encoded by k141_63_17.
- L-Allo-threonine + NADP+ <=> L-2-Amino-3-oxobutanoate + H+ + NADPH in the cytosol. L-allo-threonine dehydrogenase (EC 1.1.1.381), no gene assigned.
- L-Homoserine + NADP+ <=> L-Aspartate 4-semialdehyde + H+ + NADPH in the cytosol. Homoserine dehydrogenase (NADPH) (EC 1.1.1.3), encoded by k141_55_54 or k141_63_18.
- L-Aspartate 4-semialdehyde + Pyruvate => 2,3-Dihydrodipicolinate + 2 H2O + H+ in the cytosol. Dihydrodipicolinate synthase, encoded by k141_63_14.
- 2,3-Dihydrodipicolinate + H+ + NADPH => NADP+ + 2,3,4,5-Tetrahydrodipicolinate in the cytosol. Dihydrodipicolinate reductase (NADPH) (EC 1.3.1.26), encoded by k141_63_15.
- H2O + Succinyl-CoA + 2,3,4,5-Tetrahydrodipicolinate => CoA + N-Succinyl-2-L-amino-6-oxoheptanedioate in the cytosol. Tetrahydrodipicolinate succinylase (EC 2.3.1.117), encoded by k141_63_16.
- 2-Oxoglutarate + N-Succinyl-LL-2,6-diaminoheptanedioate <=> L-Glutamate + N-Succinyl-2-L-amino-6-oxoheptanedioate in the cytosol. Succinyldiaminopimelate transaminase (EC 2.6.1.17), encoded by k141_52_146 or k141_63_20.
- ATP + L-Homoserine => ADP + H+ + O-Phospho-L-homoserine in the cytosol. Homoserine kinase (EC 2.7.1.39), encoded by k141_10_92.
- H2O + N-Succinyl-LL-2,6-diaminoheptanedioate => LL-2,6-Diaminoheptanedioate + Succinate in the cytosol. Succinyl-diaminopimelate desuccinylase (EC 3.5.1.18), encoded by k141_1_61 or k141_25_57 or k141_60_19.
- LL-2,6-Diaminoheptanedioate <=> Meso-2,6-Diaminoheptanedioate in the cytosol. Diaminopimelate epimerase (EC 5.1.1.7), encoded by k141_63_13.
- Meso-2,6-Diaminoheptanedioate + H+ => CO2 + L-Lysine in the cytosol. Diaminopimelate decarboxylase (EC 4.1.1.20), encoded by k141_63_12.
- L-Threonine => Acetaldehyde + Glycine in the cytosol. Threonine aldolase (EC 4.1.2.48, 4.1.2.5), encoded by k141_58_157.
- L-Allo-threonine => Acetaldehyde + Glycine in the cytosol. L-allo-Threonine Aldolase, encoded by k141_58_157.

Subsystem: Threonine and Lysine Metabolism